One subsystem of The Consensus Genome-Scale Metabolic Model of Yeast (hongzhonglu/digital_cell_course), a genome-scale metabolic model of Saccharomyces cerevisiae S288C: 21 reactions and 12 genes.

reaction | equation | compartment | EC | gene rule | PMID
adenosylmethionine decarboxylase | H+ + S-adenosyl-L-methionine → CO2 + S-adenosylmethioninamine | cytoplasm | 4.1.1.50 | SPE2 [YOL052C] | 3087344
spermidine synthase | putrescine + S-adenosylmethioninamine → 5'-S-methyl-5'-thioadenosine + H+ + spermidine | cytoplasm | 2.5.1.16 | SPE3 [YPR069C] | -
deoxyhypusine synthase, cytosolic/mitochondrial | H2O [cytoplasm] + spermidine [cytoplasm] + ubiquinone-6 [mitochondrion] → 4-aminobutanal [cytoplasm] + trimethylenediamine [cytoplasm] + ubiquinol-6 [mitochondrion] | several | 2.5.1.46 | DYS1 [YHR068W] | -
spermine synthase | S-adenosylmethioninamine + spermidine → 5'-S-methyl-5'-thioadenosine + H+ + spermine | cytoplasm | 2.5.1.22 | SPE4 [YLR146C] | -
poylamine oxidase | H2O + oxygen + spermine → 3-aminopropanal + hydrogen peroxide + spermidine | cytoplasm | 1.5.3.17 | FMS1 [YMR020W] | 12670477
spermidine acetyltransferase | acetyl-CoA + spermidine → CoA + H+ + N(1)-acetylspermidine | cytoplasm | - | - | -
diamine transaminase | acetyl-CoA + spermine → CoA + H+ + N(1)-acetylspermine | cytoplasm | - | PAA1 [YDR071C] | -
L-1-pyrroline-3-hydroxy-5-carboxylate dehydrogenase | 1-pyrroline-3-hydroxy-5-carboxylic acid + 2 H2O + NAD ⇌ erythro-4-hydroxy-L-glutamic acid + H+ + NADH | mitochondrion | 1.2.1.88 | PUT2 [YHR037W] | -
L-4-hydroxyglutamate semialdehyde dehydrogenase | H2O + L-4-hydroxyglutamic semialdehyde + NAD ⇌ erythro-4-hydroxy-L-glutamic acid + 2 H+ + NADH | mitochondrion | 1.2.1.88 | PUT2 [YHR037W] | -
L-erythro-4-hydroxyglutamate:2-oxoglutarate aminotransferase | 2-oxoglutarate + erythro-4-hydroxy-L-glutamic acid → 4-hydroxy-2-oxoglutarate + L-glutamate | cytoplasm | 2.6.1.1 | AAT2 [YLR027C] | -
glutamate 5-kinase | ATP + L-glutamate → ADP + L-gamma-glutamyl phosphate | cytoplasm | 2.7.2.11 | PRO1 [YDR300C] | -
glutamate-5-semialdehyde dehydrogenase | H+ + L-gamma-glutamyl phosphate + NADPH → L-glutamic 5-semialdehyde + NADP(+) + phosphate | cytoplasm | 1.2.1.41 | PRO2 [YOR323C] | -
L-glutamate 5-semialdehyde dehydratase | L-glutamic 5-semialdehyde ⇌ 1-pyrroline-5-carboxylate + H+ + H2O | cytoplasm | - | - | -
pyrroline-5-carboxylate reductase | 1-pyrroline-5-carboxylate + 2 H+ + NADPH → L-proline + NADP(+) | cytoplasm | 1.5.1.2 | PRO3 [YER023W] | -
L-erythro-4-hydroxyglutamate:2-oxoglutarate aminotransferase | 2-oxoglutarate + erythro-4-hydroxy-L-glutamic acid → 4-hydroxy-2-oxoglutarate + L-glutamate | peroxisome | 2.6.1.1 | AAT2 [YLR027C] | -
ornithine transaminase | 2-oxoglutarate + ornithine → L-glutamate + L-glutamic 5-semialdehyde | cytoplasm | 2.6.1.13 | CAR2 [YLR438W] | -
L-1-pyrroline-3-hydroxy-5-carboxylate spontaneous conversion to L-4-hydroxyglutamate semialdehyde | 1-pyrroline-3-hydroxy-5-carboxylic acid + H+ + H2O → L-4-hydroxyglutamic semialdehyde | mitochondrion | - | - | -
R07420 | N-phosphocreatine → phosphate + creatinine | cytoplasm | - | - | -
ATP:L-arginine Nomega-phosphotransferase | ADP + H+ + N(omega)-phospho-L-arginine ⇌ ATP + L-arginine | cytoplasm | 2.7.3.3 | - | -
L-hydroxyproline reductase (NADP) | 1-pyrroline-3-hydroxy-5-carboxylic acid + 2 H+ + NADPH → NADP(+) + trans-4-hydroxy-L-proline | cytoplasm | 1.5.1.2 | PRO3 [YER023W] | -
trans-4-hydroxy-L-proline dehydrogenase | NAD + trans-4-hydroxy-L-proline ⇌ 1-pyrroline-3-hydroxy-5-carboxylic acid + 2 H+ + NADH | cytoplasm | 1.5.1.2 | PRO3 [YER023W] | -

Genes: SPE2, DYS1, PRO1, PRO2, PUT2, AAT2, PRO3, CAR2, FMS1, SPE3, SPE4, PAA1

Subsystem: Arginine and proline metabolism